A KEGG organism pathway
Organism: rtea
Projected from a reference pathway through KEGG orthologs, so not all of it need apply to this organism.

## Reaction sequence 1 (genes listed for only part of it)
1. Palmitoyl-CoA => trans-Hexadec-2-enoyl-CoA. Palmitoyl-CoA + FAD <=> trans-Hexadec-2-enoyl-CoA + FADH2 (R01279, EC 1.3.8.7, 1.3.8.8). Catalysed by acyl-CoA dehydrogenase: HK414_07985, HK414_21540, HK414_22290; long-chain-acyl-CoA dehydrogenase: HK414_15320, HK414_22310.
2. trans-Hexadec-2-enoyl-CoA <=> (S)-3-Hydroxyhexadecanoyl-CoA. (S)-3-Hydroxyhexadecanoyl-CoA <=> trans-Hexadec-2-enoyl-CoA + H2O (R04738, EC 4.2.1.17). Catalysed by enoyl-CoA hydratase: HK414_03685; 3-hydroxyacyl-CoA dehydrogenase / enoyl-CoA hydratase / 3-hydroxybutyryl-CoA epimerase: HK414_22340.
3. (S)-3-Hydroxyhexadecanoyl-CoA <=> 3-Oxopalmitoyl-CoA. (S)-3-Hydroxyhexadecanoyl-CoA + NAD+ <=> 3-Oxopalmitoyl-CoA + NADH + H+ (R04737, EC 1.1.1.35). Catalysed by 3-hydroxyacyl-CoA dehydrogenase / enoyl-CoA hydratase / 3-hydroxybutyryl-CoA epimerase: HK414_22340.
4. 3-Oxopalmitoyl-CoA <=> Tetradecanoyl-CoA + Acetyl-CoA. Reaction R03991. No gene is listed for this step.
5. Tetradecanoyl-CoA => trans-Tetradec-2-enoyl-CoA. Tetradecanoyl-CoA + FAD <=> trans-Tetradec-2-enoyl-CoA + FADH2 (R03990, EC 1.3.8.7, 1.3.8.8). Catalysed by acyl-CoA dehydrogenase: HK414_07985, HK414_21540, HK414_22290; long-chain-acyl-CoA dehydrogenase: HK414_15320, HK414_22310.
6. trans-Tetradec-2-enoyl-CoA <=> (S)-3-Hydroxytetradecanoyl-CoA. (S)-3-Hydroxytetradecanoyl-CoA <=> trans-Tetradec-2-enoyl-CoA + H2O (R04740, EC 4.2.1.17). Catalysed by enoyl-CoA hydratase: HK414_03685; 3-hydroxyacyl-CoA dehydrogenase / enoyl-CoA hydratase / 3-hydroxybutyryl-CoA epimerase: HK414_22340.
7. (S)-3-Hydroxytetradecanoyl-CoA <=> 3-Oxotetradecanoyl-CoA. (S)-3-Hydroxytetradecanoyl-CoA + NAD+ <=> 3-Oxotetradecanoyl-CoA + NADH (R04739, EC 1.1.1.35). Catalysed by 3-hydroxyacyl-CoA dehydrogenase / enoyl-CoA hydratase / 3-hydroxybutyryl-CoA epimerase: HK414_22340.
8. 3-Oxotetradecanoyl-CoA <=> Lauroyl-CoA + Acetyl-CoA. Reaction R03858. No gene is listed for this step.
9. Lauroyl-CoA => 2-trans-Dodecenoyl-CoA. Lauroyl-CoA + FAD <=> 2-trans-Dodecenoyl-CoA + FADH2 (R03857, EC 1.3.8.7, 1.3.8.8). Catalysed by acyl-CoA dehydrogenase: HK414_07985, HK414_21540, HK414_22290; long-chain-acyl-CoA dehydrogenase: HK414_15320, HK414_22310.
10. 2-trans-Dodecenoyl-CoA <=> (S)-3-Hydroxydodecanoyl-CoA. (S)-3-Hydroxydodecanoyl-CoA <=> 2-trans-Dodecenoyl-CoA + H2O (R04170, EC 4.2.1.17). Catalysed by enoyl-CoA hydratase: HK414_03685; 3-hydroxyacyl-CoA dehydrogenase / enoyl-CoA hydratase / 3-hydroxybutyryl-CoA epimerase: HK414_22340.
11. (S)-3-Hydroxydodecanoyl-CoA <=> 3-Oxododecanoyl-CoA. (S)-3-Hydroxydodecanoyl-CoA + NAD+ <=> 3-Oxododecanoyl-CoA + NADH + H+ (R04741, EC 1.1.1.35). Catalysed by 3-hydroxyacyl-CoA dehydrogenase / enoyl-CoA hydratase / 3-hydroxybutyryl-CoA epimerase: HK414_22340.
12. 3-Oxododecanoyl-CoA <=> Decanoyl-CoA + Acetyl-CoA. Reaction R04742. No gene is listed for this step.
13. Decanoyl-CoA => trans-Dec-2-enoyl-CoA. Decanoyl-CoA + FAD <=> trans-Dec-2-enoyl-CoA + FADH2 (R04754, EC 1.3.8.7, 1.3.8.8). Catalysed by acyl-CoA dehydrogenase: HK414_07985, HK414_21540, HK414_22290; long-chain-acyl-CoA dehydrogenase: HK414_15320, HK414_22310.
14. trans-Dec-2-enoyl-CoA <=> (S)-Hydroxydecanoyl-CoA. (S)-Hydroxydecanoyl-CoA <=> trans-Dec-2-enoyl-CoA + H2O (R04744, EC 4.2.1.17). Catalysed by enoyl-CoA hydratase: HK414_03685; 3-hydroxyacyl-CoA dehydrogenase / enoyl-CoA hydratase / 3-hydroxybutyryl-CoA epimerase: HK414_22340.
15. (S)-Hydroxydecanoyl-CoA <=> 3-Oxodecanoyl-CoA. Reaction R04743. No gene is listed for this step.
16. 3-Oxodecanoyl-CoA <=> Octanoyl-CoA + Acetyl-CoA. Reaction R03778. No gene is listed for this step.
17. Octanoyl-CoA => trans-Oct-2-enoyl-CoA. Octanoyl-CoA + FAD <=> trans-Oct-2-enoyl-CoA + FADH2 (R03777, EC 1.3.8.7, 1.3.8.8). Catalysed by acyl-CoA dehydrogenase: HK414_07985, HK414_21540, HK414_22290; long-chain-acyl-CoA dehydrogenase: HK414_15320, HK414_22310.
18. trans-Oct-2-enoyl-CoA <=> (S)-3-Hydroxyoctanoyl-CoA. (S)-3-Hydroxyoctanoyl-CoA <=> trans-Oct-2-enoyl-CoA + H2O (R04746, EC 4.2.1.17). Catalysed by enoyl-CoA hydratase: HK414_03685; 3-hydroxyacyl-CoA dehydrogenase / enoyl-CoA hydratase / 3-hydroxybutyryl-CoA epimerase: HK414_22340.
19. (S)-3-Hydroxyoctanoyl-CoA <=> 3-Oxooctanoyl-CoA. (S)-3-Hydroxyoctanoyl-CoA + NAD+ <=> 3-Oxooctanoyl-CoA + NADH + H+ (R04745, EC 1.1.1.35). Catalysed by 3-hydroxyacyl-CoA dehydrogenase / enoyl-CoA hydratase / 3-hydroxybutyryl-CoA epimerase: HK414_22340.
20. 3-Oxooctanoyl-CoA <=> Hexanoyl-CoA + Acetyl-CoA. Reaction R04747. No gene is listed for this step.
21. Hexanoyl-CoA => trans-Hex-2-enoyl-CoA. Hexanoyl-CoA + FAD <=> trans-Hex-2-enoyl-CoA + FADH2 (R04751, EC 1.3.8.7, 1.3.8.8). Catalysed by acyl-CoA dehydrogenase: HK414_07985, HK414_21540, HK414_22290; long-chain-acyl-CoA dehydrogenase: HK414_15320, HK414_22310.
22. trans-Hex-2-enoyl-CoA <=> (S)-Hydroxyhexanoyl-CoA. (S)-Hydroxyhexanoyl-CoA <=> trans-Hex-2-enoyl-CoA + H2O (R04749, EC 4.2.1.17). Catalysed by enoyl-CoA hydratase: HK414_03685; 3-hydroxyacyl-CoA dehydrogenase / enoyl-CoA hydratase / 3-hydroxybutyryl-CoA epimerase: HK414_22340.
23. (S)-Hydroxyhexanoyl-CoA <=> 3-Oxohexanoyl-CoA. (S)-Hydroxyhexanoyl-CoA + NAD+ <=> 3-Oxohexanoyl-CoA + NADH + H+ (R04748, EC 1.1.1.35). Catalysed by 3-hydroxyacyl-CoA dehydrogenase / enoyl-CoA hydratase / 3-hydroxybutyryl-CoA epimerase: HK414_22340.
24. 3-Oxohexanoyl-CoA <=> Butanoyl-CoA + Acetyl-CoA. Acetyl-CoA + Butanoyl-CoA <=> CoA + 3-Oxohexanoyl-CoA (R01177, EC 2.3.1.9). Catalysed by acetyl-CoA C-acetyltransferase: HK414_22395.
25. Butanoyl-CoA <=> Crotonoyl-CoA. Butanoyl-CoA + FAD <=> FADH2 + Crotonoyl-CoA (R01175, EC 1.3.8.7). Catalysed by acyl-CoA dehydrogenase: HK414_07985, HK414_21540, HK414_22290.
26. Crotonoyl-CoA <=> (S)-3-Hydroxybutanoyl-CoA. (S)-3-Hydroxybutanoyl-CoA <=> Crotonoyl-CoA + H2O (R03026, EC 4.2.1.17). Catalysed by enoyl-CoA hydratase: HK414_03685; 3-hydroxyacyl-CoA dehydrogenase / enoyl-CoA hydratase / 3-hydroxybutyryl-CoA epimerase: HK414_22340.
27. (S)-3-Hydroxybutanoyl-CoA <=> Acetoacetyl-CoA. (S)-3-Hydroxybutanoyl-CoA + NAD+ <=> Acetoacetyl-CoA + NADH + H+ (R01975, EC 1.1.1.35). Catalysed by 3-hydroxyacyl-CoA dehydrogenase / enoyl-CoA hydratase / 3-hydroxybutyryl-CoA epimerase: HK414_22340.
28. Acetoacetyl-CoA <=> Acetyl-CoA. 2 Acetyl-CoA <=> CoA + Acetoacetyl-CoA (R00238, EC 2.3.1.9). Catalysed by acetyl-CoA C-acetyltransferase: HK414_22395.

## Further reactions
- Acetyl-[acyl-carrier protein] + Malonyl-[acyl-carrier protein] => Acetoacetyl-[acp]. Acetyl-[acyl-carrier protein] + Malonyl-[acyl-carrier protein] <=> Acetoacetyl-[acp] + CO2 + Acyl-carrier protein (R04355, EC 2.3.1.41). Catalysed by 3-oxoacyl-[acyl-carrier-protein] synthase I: HK414_10585.
- Acetoacetyl-[acp] => (3R)-3-Hydroxybutanoyl-[acyl-carrier protein]. (3R)-3-Hydroxybutanoyl-[acyl-carrier protein] + NADP+ <=> Acetoacetyl-[acp] + NADPH + H+ (R04533, EC 1.1.1.100). Catalysed by 3-oxoacyl-[acyl-carrier protein] reductase: HK414_07005, HK414_17265.
- (3R)-3-Hydroxybutanoyl-[acyl-carrier protein] => But-2-enoyl-[acyl-carrier protein]. (3R)-3-Hydroxybutanoyl-[acyl-carrier protein] <=> But-2-enoyl-[acyl-carrier protein] + H2O (R04428, EC 4.2.1.59). Catalysed by 3-hydroxyacyl-[acyl-carrier-protein] dehydratase: fabZ (HK414_12475).
- Butyryl-[acp] + Malonyl-[acyl-carrier protein] => 3-Oxohexanoyl-[acp]. Butyryl-[acp] + Malonyl-[acyl-carrier protein] <=> 3-Oxohexanoyl-[acp] + CO2 + Acyl-carrier protein (R04952, EC 2.3.1.41). Catalysed by 3-oxoacyl-[acyl-carrier-protein] synthase I: HK414_10585.
- 3-Oxohexanoyl-[acp] => (3R)-3-Hydroxyhexanoyl-[acyl-carrier protein]. (3R)-3-Hydroxyhexanoyl-[acyl-carrier protein] + NADP+ <=> 3-Oxohexanoyl-[acp] + NADPH + H+ (R04953, EC 1.1.1.100). Catalysed by 3-oxoacyl-[acyl-carrier protein] reductase: HK414_07005, HK414_17265.
- (3R)-3-Hydroxyhexanoyl-[acyl-carrier protein] => trans-Hex-2-enoyl-[acp]. (3R)-3-Hydroxyhexanoyl-[acyl-carrier protein] <=> trans-Hex-2-enoyl-[acp] + H2O (R04954, EC 4.2.1.59). Catalysed by 3-hydroxyacyl-[acyl-carrier-protein] dehydratase: fabZ.
- Hexanoyl-[acp] + Malonyl-[acyl-carrier protein] => 3-Oxooctanoyl-[acp]. Hexanoyl-[acp] + Malonyl-[acyl-carrier protein] <=> 3-Oxooctanoyl-[acp] + CO2 + Acyl-carrier protein (R04957, EC 2.3.1.41). Catalysed by 3-oxoacyl-[acyl-carrier-protein] synthase I: HK414_10585.
- 3-Oxooctanoyl-[acp] => (3R)-3-Hydroxyoctanoyl-[acyl-carrier protein]. (3R)-3-Hydroxyoctanoyl-[acyl-carrier protein] + NADP+ <=> 3-Oxooctanoyl-[acp] + NADPH + H+ (R04536, EC 1.1.1.100). Catalysed by 3-oxoacyl-[acyl-carrier protein] reductase: HK414_07005, HK414_17265.
- (3R)-3-Hydroxyoctanoyl-[acyl-carrier protein] => trans-Oct-2-enoyl-[acp]. (3R)-3-Hydroxyoctanoyl-[acyl-carrier protein] <=> trans-Oct-2-enoyl-[acp] + H2O (R04537, EC 4.2.1.59). Catalysed by 3-hydroxyacyl-[acyl-carrier-protein] dehydratase: fabZ.
- Octanoyl-[acp] + Malonyl-[acyl-carrier protein] => 3-Oxodecanoyl-[acp]. Octanoyl-[acp] + Malonyl-[acyl-carrier protein] <=> 3-Oxodecanoyl-[acp] + CO2 + Acyl-carrier protein (R04960, EC 2.3.1.41). Catalysed by 3-oxoacyl-[acyl-carrier-protein] synthase I: HK414_10585.
- 3-Oxodecanoyl-[acp] => (3R)-3-Hydroxydecanoyl-[acyl-carrier protein]. (3R)-3-Hydroxydecanoyl-[acyl-carrier protein] + NADP+ <=> 3-Oxodecanoyl-[acp] + NADPH (R04534, EC 1.1.1.100). Catalysed by 3-oxoacyl-[acyl-carrier protein] reductase: HK414_07005, HK414_17265.
- (3R)-3-Hydroxydecanoyl-[acyl-carrier protein] => trans-Dec-2-enoyl-[acp]. (3R)-3-Hydroxydecanoyl-[acyl-carrier protein] <=> trans-Dec-2-enoyl-[acp] + H2O (R04535, EC 4.2.1.59). Catalysed by 3-hydroxyacyl-[acyl-carrier-protein] dehydratase: fabZ.
- Decanoyl-[acp] + Malonyl-[acyl-carrier protein] => 3-Oxododecanoyl-[acp]. Decanoyl-[acp] + Malonyl-[acyl-carrier protein] <=> 3-Oxododecanoyl-[acp] + CO2 + Acyl-carrier protein (R04963, EC 2.3.1.41). Catalysed by 3-oxoacyl-[acyl-carrier-protein] synthase I: HK414_10585.
- 3-Oxododecanoyl-[acp] => (3R)-3-Hydroxydodecanoyl-[acyl-carrier protein]. (3R)-3-Hydroxydodecanoyl-[acyl-carrier protein] + NADP+ <=> 3-Oxododecanoyl-[acp] + NADPH + H+ (R04964, EC 1.1.1.100). Catalysed by 3-oxoacyl-[acyl-carrier protein] reductase: HK414_07005, HK414_17265.
- (3R)-3-Hydroxydodecanoyl-[acyl-carrier protein] => trans-Dodec-2-enoyl-[acp]. (3R)-3-Hydroxydodecanoyl-[acyl-carrier protein] <=> trans-Dodec-2-enoyl-[acp] + H2O (R04965, EC 4.2.1.59). Catalysed by 3-hydroxyacyl-[acyl-carrier-protein] dehydratase: fabZ.
- Dodecanoyl-[acyl-carrier protein] + Malonyl-[acyl-carrier protein] => 3-Oxotetradecanoyl-[acp]. Dodecanoyl-[acyl-carrier protein] + Malonyl-[acyl-carrier protein] <=> 3-Oxotetradecanoyl-[acp] + CO2 + Acyl-carrier protein (R04726, EC 2.3.1.41). Catalysed by 3-oxoacyl-[acyl-carrier-protein] synthase I: HK414_10585.
- 3-Oxotetradecanoyl-[acp] => (3R)-3-Hydroxytetradecanoyl-[acyl-carrier protein]. (3R)-3-Hydroxytetradecanoyl-[acyl-carrier protein] + NADP+ <=> 3-Oxotetradecanoyl-[acp] + NADPH + H+ (R04566, EC 1.1.1.100). Catalysed by 3-oxoacyl-[acyl-carrier protein] reductase: HK414_07005, HK414_17265.
- (3R)-3-Hydroxytetradecanoyl-[acyl-carrier protein] => trans-Tetradec-2-enoyl-[acp]. (3R)-3-Hydroxytetradecanoyl-[acyl-carrier protein] <=> trans-Tetradec-2-enoyl-[acp] + H2O (R04568, EC 4.2.1.59). Catalysed by 3-hydroxyacyl-[acyl-carrier-protein] dehydratase: fabZ.
- Tetradecanoyl-[acp] + Malonyl-[acyl-carrier protein] => 3-Oxohexadecanoyl-[acp]. Tetradecanoyl-[acp] + Malonyl-[acyl-carrier protein] <=> 3-Oxohexadecanoyl-[acp] + CO2 + Acyl-carrier protein (R04968, EC 2.3.1.41). Catalysed by 3-oxoacyl-[acyl-carrier-protein] synthase I: HK414_10585.
- 3-Oxohexadecanoyl-[acp] => (3R)-3-Hydroxypalmitoyl-[acyl-carrier protein]. (3R)-3-Hydroxypalmitoyl-[acyl-carrier protein] + NADP+ <=> 3-Oxohexadecanoyl-[acp] + NADPH + H+ (R04543, EC 1.1.1.100). Catalysed by 3-oxoacyl-[acyl-carrier protein] reductase: HK414_07005, HK414_17265.
- (3R)-3-Hydroxypalmitoyl-[acyl-carrier protein] => trans-Hexadec-2-enoyl-[acp]. (3R)-3-Hydroxypalmitoyl-[acyl-carrier protein] <=> trans-Hexadec-2-enoyl-[acp] + H2O (R04544, EC 4.2.1.59). Catalysed by 3-hydroxyacyl-[acyl-carrier-protein] dehydratase: fabZ.
- Hexadecanoyl-[acp] => 3-Oxostearoyl-[acp]. Hexadecanoyl-[acp] + Malonyl-[acyl-carrier protein] <=> 3-Oxostearoyl-[acp] + Acyl-carrier protein + CO2 (R07762, EC 2.3.1.41). Catalysed by 3-oxoacyl-[acyl-carrier-protein] synthase I: HK414_10585.
- 3-Oxostearoyl-[acp] => (3R)-3-Hydroxyoctadecanoyl-[acyl-carrier protein]. 3-Oxostearoyl-[acp] + NADPH + H+ <=> (3R)-3-Hydroxyoctadecanoyl-[acyl-carrier protein] + NADP+ (R07763, EC 1.1.1.100). Catalysed by 3-oxoacyl-[acyl-carrier protein] reductase: HK414_07005, HK414_17265.
- (3R)-3-Hydroxyoctadecanoyl-[acyl-carrier protein] => (2E)-Octadecenoyl-[acp]. (3R)-3-Hydroxyoctadecanoyl-[acyl-carrier protein] <=> (2E)-Octadecenoyl-[acp] + H2O (R07764, EC 2.3.1.-, 4.2.1.-). Catalysed by 3-hydroxyacyl-[acyl-carrier-protein] dehydratase: fabZ.

The pathway described above: Fatty acid metabolism - rtea
KEGG pathway rtea01212
Class: Pathway map
